One subsystem of 1_BLASTP (AuReMe/MeneVal), a genome-scale metabolic model of an organism or community that the file does not name: 108 reactions and 85 genes.
The model file names no subsystems; reactions are grouped by the subsystem or pathway that their identifiers have in BiGG, VMH, KEGG or MetaCyc, so a group may be only a fragment of its pathway.

reaction | equation | compartment | EC | gene rule | PMID
ATP phosphohydrolase (phospholipid-flipping) | ATP [cytosol] + a phospholipid [extracellular] + H2O [cytosol] => ADP [cytosol] + a phospholipid [cytosol] + phosphate [cytosol] + H+ [cytosol] | several | - | c5341 | -
Potassium ABC transporter | H2O [cytosol] + ATP [cytosol] + H+ [cytosol] + K+ [extracellular] => phosphate [cytosol] + H+ [cytosol] + ADP [cytosol] + K+ [cytosol] | several | - | (c0782) or (c0783) | -
Putative oligopeptide ABC transporter | H2O [cytosol] + ATP [cytosol] + an oligopeptide [extracellular] => phosphate [cytosol] + H+ [cytosol] + an oligopeptide [cytosol] + ADP [cytosol] | several | - | c5078 | -
phosphonate transport via ABC system | phosphonate [extracellular] + ATP [cytosol] + H2O [cytosol] => phosphonate [cytosol] + phosphate [cytosol] + ADP [cytosol] + H+ [cytosol] | several | - | c5111 | -
Lead, cadmium, zinc and mercury transporting ATPase | ATP [cytosol] + Cd2+ [cytosol] + H2O [cytosol] => ADP [cytosol] + phosphate [cytosol] + Cd2+ [extracellular] + H+ [cytosol] | several | - | c4262 | -
ATP phosphohydrolase (polyamine-importing) | H2O [cytosol] + a polyamine [extracellular] + ATP [cytosol] => phosphate [cytosol] + ADP [cytosol] + a polyamine [cytosol] + H+ [cytosol] | several | - | c1477 | -
Vitamin B12 transport ATP-binding protein btuD | H2O [cytosol] + a Coα-[α-(5,6-dimethylbenzimidazolyl)]-cobamide [extracellular] + ATP [cytosol] => phosphate [cytosol] + ADP [cytosol] + a Coα-[α-(5,6-dimethylbenzimidazolyl)]-cobamide [cytosol] | several | - | c2105 | -
ABC-10-RXN.cp | iron(III)-enterobactin complex [extracellular] + ATP [cytosol] + H2O [cytosol] => phosphate [cytosol] + ADP [cytosol] + iron(III)-enterobactin complex [cytosol] + H+ [cytosol] | several | - | c0675 | -
Maltose-ABC transport | ATP [cytosol] + H2O [cytosol] + maltose [extracellular] => H+ [cytosol] + ADP [cytosol] + phosphate [cytosol] + maltose [cytosol] | several | - | c5005 | -
ABC-2-RXN | L-arabinose [extracellular] + ATP [cytosol] + H2O [cytosol] => ADP [cytosol] + H+ [cytosol] + L-arabinose [cytosol] + phosphate [cytosol] | several | - | (c2312) or (c2683) or (c2314) or (c2313) or (c4677) | -
Nickel-ABC transport | ATP [cytosol] + Ni2+ [extracellular] + H2O [cytosol] => ADP [cytosol] + phosphate [cytosol] + Ni2+ [cytosol] + H+ [cytosol] | several | - | (c4272) or (c4273) or (c4270) or (c4271) or (c4269) | -
ABC-23-RXN.cp | H2O [cytosol] + ATP [cytosol] + an alkylphosphonate [extracellular] => phosphate [cytosol] + an alkylphosphonate [cytosol] + ADP [cytosol] + H+ [cytosol] | several | - | c5111 | -
Spermidine-ABC transport | H2O [cytosol] + spermidine [extracellular] + ATP [cytosol] => phosphate [cytosol] + spermidine [cytosol] + ADP [cytosol] + H+ [cytosol] | several | - | c1477 | -
Putrescine-ABC transport | H2O [cytosol] + putrescine [extracellular] + ATP [cytosol] => phosphate [cytosol] + putrescine [cytosol] + ADP [cytosol] + H+ [cytosol] | several | - | (c0988) or (c1477) | -
Orthophosphate-ABC transport | phosphate [extracellular] + H2O [cytosol] + ATP [cytosol] => 2 phosphate [cytosol] + H+ [cytosol] + ADP [cytosol] | several | - | c4649 | -
Putative ribose ABC transporter | D-ribopyranose [extracellular] + ATP [cytosol] + H2O [cytosol] => phosphate [cytosol] + ADP [cytosol] + D-ribopyranose [cytosol] + H+ [cytosol] | several | - | (c4677) or (c4017) | -
Thiamin-ABC transport | thiamine [extracellular] + H2O [cytosol] + ATP [cytosol] => phosphate [cytosol] + thiamine [cytosol] + ADP [cytosol] + H+ [cytosol] | several | - | c0082 | -
xylose ABC transporter | H2O [cytosol] + D-xylose [extracellular] + ATP [cytosol] => phosphate [cytosol] + H+ [cytosol] + ADP [cytosol] + D-xylose [cytosol] | several | - | (c2683) or (c4677) or (c2312) or (c2314) or (c2313) | -
D-Allose ABC transport | ATP [cytosol] + D-allose [extracellular] + H2O [cytosol] => ADP [cytosol] + phosphate [cytosol] + D-allose [cytosol] + H+ [cytosol] | several | - | (c2683) or (c4677) or (c2312) or (c2314) or (c2313) | -
Vitamin B12 transport ATP-binding protein btuD | ATP [cytosol] + cob(I)alamin [extracellular] + H2O [cytosol] => ADP [cytosol] + phosphate [cytosol] + cob(I)alamin [cytosol] + H+ [cytosol] | several | - | c2105 | -
Taurine-ABC transport | ATP [cytosol] + taurine [extracellular] + H2O [cytosol] => ADP [cytosol] + phosphate [cytosol] + taurine [cytosol] + H+ [cytosol] | several | - | (c0473) or (c0472) | -
Thiosulfate-ABC transport | H2O [cytosol] + thiosulfate [extracellular] + ATP [cytosol] => phosphate [cytosol] + thiosulfate [cytosol] + ADP [cytosol] + H+ [cytosol] | several | - | c2956 | -
Sulfate-ABC transport | sulfate [extracellular] + H2O [cytosol] + ATP [cytosol] => sulfate [cytosol] + phosphate [cytosol] + ADP [cytosol] + H+ [cytosol] | several | - | c2956 | -
RXN-15083 | D-glucose [extracellular] + an [HPr protein]-Nπ-phospho-L-histidine [cytosol] => an [HPr]-L-histidine [cytosol] + D-glucose 6-phosphate [cytosol] | several | - | c2952 | -
RXN-15184 | an [HPr protein]-Nπ-phospho-L-histidine [cytosol] + N-acetyl-α-D-glucosamine [extracellular] => an [HPr]-L-histidine [cytosol] + N-acetyl-α-D-glucosamine 6-phosphate [cytosol] | several | - | c3964 | -
RXN-15185 | N-acetyl-β-D-glucosamine [extracellular] + an [HPr protein]-Nπ-phospho-L-histidine [cytosol] => an [HPr]-L-histidine [cytosol] + N-acetyl-β-D-glucosamine 6-phosphate [cytosol] | several | - | c3964 | -
RXN-19736 | H+ [cytosol] + 2 Na+ [cytosol] + oxaloacetate [cytosol] => CO2 [cytosol] + 2 Na+ [extracellular] + pyruvate [cytosol] | several | - | c2263 | -
RXN-20160 | a [disulfide-bond carrier protein] with reduced L-cysteine residues [extracellular] + an [oxidized DsbB protein] [cytosol] => a [reduced DsbB protein] [cytosol] + a [disulfide-bond carrier protein] carrying a disulfide bond [extracellular] | several | - | c1633 | -
RXN-20868 | ATP [cytosol] + H2O [cytosol] + an oligomycin [cytosol] => phosphate [cytosol] + an oligomycin [extracellular] + ADP [cytosol] | several | - | (c0566) or (c0565) | -
RXN-22383 | a penicillin [cytosol] + H2O [cytosol] + ATP [cytosol] => a penicillin [extracellular] + phosphate [cytosol] + ADP [cytosol] + H+ [cytosol] | several | - | (c0566) or (c0565) | -
RXN-22384 | a macrolide antibiotic [cytosol] + H2O [cytosol] + ATP [cytosol] => a macrolide antibiotic [extracellular] + phosphate [cytosol] + ADP [cytosol] + H+ [cytosol] | several | - | (c0566) or (c0565) | -
RXN-22389 | ATP [cytosol] + antimonous acid [cytosol] + H2O [cytosol] => ADP [cytosol] + antimonous acid [extracellular] + phosphate [cytosol] + H+ [cytosol] | several | - | c1622 | -
ATP phosphohydrolase (quaternary-amine-importing) | a quaternary ammonium compound [extracellular] + H2O [cytosol] + ATP [cytosol] => a quaternary ammonium compound [cytosol] + phosphate [cytosol] + H+ [cytosol] + ADP [cytosol] | several | - | c3230 | -
RXN1YI0-16 | H+ [extracellular] + NADH [extracellular] + a plastoquinone [cytosol] => a plastoquinol [cytosol] + NAD+ [extracellular] | several | - | c3768 | -
transport of chitobiose | N,N'-diacetylchitobiose [extracellular] + an [HPr protein]-Nπ-phospho-L-histidine [cytosol] => N,N'-diacetylchitobiose 6'-phosphate [cytosol] + an [HPr]-L-histidine [cytosol] | several | - | (c2135) or (c2137) | -
D-mannitol PTS permease | D-mannitol [extracellular] + an [HPr protein]-Nπ-phospho-L-histidine [cytosol] => an [HPr]-L-histidine [cytosol] + D-mannitol 1-phosphate [cytosol] | several | - | (c3257) or (c3258) | -
TRANS-RXN-167 | an [HPr protein]-Nπ-phospho-L-histidine [cytosol] + N-Acetyl-D-glucosamine [extracellular] => an [HPr]-L-histidine [cytosol] + N-acetyl-D-glucosamine 6-phosphate [cytosol] | several | - | c3964 | -
D-glucosamine transport via PEP:Pyr PTS | an [HPr protein]-Nπ-phospho-L-histidine [cytosol] + D-glucosamine [extracellular] => an [HPr]-L-histidine [cytosol] + D-glucosamine 6-phosphate [cytosol] | several | - | c3964 | -
TRANS-RXN-169 | an [HPr protein]-Nπ-phospho-L-histidine [cytosol] + D-sorbitol [extracellular] => an [HPr]-L-histidine [cytosol] + D-sorbitol 6-phosphate [cytosol] | several | - | (c3257) or (c3258) | -
Potassium-transporting ATPase | ATP [cytosol] + H2O [cytosol] + K+ [extracellular] => ADP [cytosol] + H+ [cytosol] + K+ [cytosol] + phosphate [cytosol] | several | - | (c0782) or (c0781) or (c0783) or (c0784) | -
TRANS-RXN-238 | H2O [cytosol] + an (aminoalkyl)phosphonate [extracellular] + ATP [cytosol] => ADP [cytosol] + an (aminoalkyl)phosphonate [cytosol] + H+ [cytosol] + phosphate [cytosol] | several | - | c5111 | -
Mg(2+) transport ATPase, P-type 1 | ATP [cytosol] + Mg2+ [extracellular] + H2O [cytosol] => ADP [cytosol] + Mg2+ [cytosol] + H+ [cytosol] + phosphate [cytosol] | several | - | c5341 | -
Vitamin B12 transport ATP-binding protein btuD | ATP [cytosol] + cob(I)inamide [extracellular] + H2O [cytosol] => ADP [cytosol] + phosphate [cytosol] + cob(I)inamide [cytosol] + H+ [cytosol] | several | - | c2105 | -
proline betaine transport in via ABC system | L-proline betaine [extracellular] + H2O [cytosol] + ATP [cytosol] => L-proline betaine [cytosol] + ADP [cytosol] + H+ [cytosol] + phosphate [cytosol] | several | - | c3230 | -
ribose ABC transporter | ATP [cytosol] + D-ribose [extracellular] + H2O [cytosol] => phosphate [cytosol] + H+ [cytosol] + ADP [cytosol] + D-ribose [cytosol] | several | - | (c2683) or (c4677) or (c2312) or (c2314) or (c2313) | -
D-galactofuranose ABC transporter | ATP [cytosol] + D-galactofuranose [extracellular] + H2O [cytosol] => phosphate [cytosol] + H+ [cytosol] + ADP [cytosol] + D-galactofuranose [cytosol] | several | - | (c2312) or (c2683) or (c2314) or (c2313) or (c4677) | -
D-galactose ABC transporter | H2O [cytosol] + D-galactose [extracellular] + ATP [cytosol] => ADP [cytosol] + phosphate [cytosol] + D-galactose [cytosol] + H+ [cytosol] | several | - | (c2312) or (c2683) or (c2314) or (c2313) or (c4677) | -
TRANS-RXN-366 | cefoperazone [cytosol] + ATP [cytosol] + H2O [cytosol] => cefoperazone [extracellular] + phosphate [cytosol] + ADP [cytosol] + H+ [cytosol] | several | - | (c0566) or (c0565) | -
G protein coupled Fe2+ transport | H2O [cytosol] + GTP [cytosol] + Fe2+ [extracellular] => GDP [cytosol] + phosphate [cytosol] + Fe2+ [cytosol] + H+ [cytosol] | several | - | (c4185) or (c4186) | -
Lead, cadmium, zinc and mercury transporting ATPase | Pb2+ [cytosol] + ATP [cytosol] + H2O [cytosol] => Pb2+ [extracellular] + phosphate [cytosol] + ADP [cytosol] + H+ [cytosol] | several | - | c4262 | -
muropeptide:proton symport | H+ [extracellular] + N-acetyl-β-D-glucosamine-1,6-anhydro-N-acetyl-β-D-muramate [extracellular] <=> N-acetyl-β-D-glucosamine-1,6-anhydro-N-acetyl-β-D-muramate [cytosol] + H+ [cytosol] | several | - | c0544 | -
TRANS-RXN0-268 | ATP [cytosol] + L-alanyl-γ-D-glutamyl-meso-diaminopimelate [extracellular] + H2O [cytosol] => L-alanyl-γ-D-glutamyl-meso-diaminopimelate [cytosol] + H+ [cytosol] + ADP [cytosol] + phosphate [cytosol] | several | - | c5078 | -
ATP phosphohydrolase (monosaccharide-importing) | ATP [cytosol] + α-D-galactofuranose [extracellular] + H2O [cytosol] => phosphate [cytosol] + α-D-galactofuranose [cytosol] + ADP [cytosol] + H+ [cytosol] | several | - | (c2312) or (c2683) or (c2314) or (c2313) or (c4677) | -
ATP phosphohydrolase (monosaccharide-importing) | H2O [cytosol] + ATP [cytosol] + β-D-galactofuranose [extracellular] => ADP [cytosol] + phosphate [cytosol] + β-D-galactofuranose [cytosol] + H+ [cytosol] | several | - | (c2312) or (c2683) or (c2314) or (c2313) or (c4677) | -
Maltotriose transport via ABC system | ATP [cytosol] + maltotriose [extracellular] + H2O [cytosol] => ADP [cytosol] + phosphate [cytosol] + maltotriose [cytosol] + H+ [cytosol] | several | - | c5005 | -
maltotetraose transport via ABC system | H2O [cytosol] + ATP [cytosol] + maltotetraose [extracellular] => maltotetraose [cytosol] + H+ [cytosol] + phosphate [cytosol] + ADP [cytosol] | several | - | c5005 | -
TRANS-RXN0-549 | poly-β-1,6-N-acetyl-D-glucosamine [cytosol] => poly-β-1,6-N-acetyl-D-glucosamine [extracellular] | several | - | c1161 | -
glucose transport via diffusion (extracellular to periplasm) | D-glucopyranose [extracellular] => D-glucopyranose [cytosol] | several | - | c2013 | -
maltoseMaltotriose transport via diffusion (extracellular to periplasm) irreversible | maltose [extracellular] => maltose [cytosol] | several | - | c2013 | -
TransportSeed-ADENOSYLCOBALAMIN | adenosylcobalamin [extracellular] => adenosylcobalamin [cytosol] | several | - | - | -
TransportSeed-AMMONIA | ammonia [extracellular] => ammonia [cytosol] | several | - | - | -
TransportSeed-BA+2 | Ba2+ [extracellular] => Ba2+ [cytosol] | several | - | - | -
TransportSeed-BORATE | boric acid [extracellular] => boric acid [cytosol] | several | - | - | -
TransportSeed-BR- | bromide [extracellular] => bromide [cytosol] | several | - | - | -
TransportSeed-CA+2 | Ca2+ [extracellular] => Ca2+ [cytosol] | several | - | - | -
TransportSeed-CARBON-DIOXIDE | CO2 [extracellular] => CO2 [cytosol] | several | - | - | -
TransportSeed-CL- | chloride [extracellular] => chloride [cytosol] | several | - | - | -
TransportSeed-CO+2 | Co2+ [extracellular] => Co2+ [cytosol] | several | - | - | -
TransportSeed-CO3 | carbonate [extracellular] => carbonate [cytosol] | several | - | - | -
TransportSeed-CPD-10778 | tetrahydroxoborate [extracellular] => tetrahydroxoborate [cytosol] | several | - | - | -
TransportSeed-CPD-1484 | Al3+ [extracellular] => Al3+ [cytosol] | several | - | - | -
TransportSeed-CPD-19584 | titanium (III) citrate [extracellular] => titanium (III) citrate [cytosol] | several | - | - | -
TransportSeed-CPD-3 | molybdate [extracellular] => molybdate [cytosol] | several | - | - | -
TransportSeed-CPD-8886 | Sr2+ [extracellular] => Sr2+ [cytosol] | several | - | - | -
TransportSeed-F- | fluoride [extracellular] => fluoride [cytosol] | several | - | - | -
TransportSeed-FE+2 | Fe2+ [extracellular] => Fe2+ [cytosol] | several | - | - | -
TransportSeed-FE+3 | Fe3+ [extracellular] => Fe3+ [cytosol] | several | - | - | -
TransportSeed-HCO3 | hydrogencarbonate [extracellular] => hydrogencarbonate [cytosol] | several | - | - | -
TransportSeed-K+ | K+ [extracellular] => K+ [cytosol] | several | - | - | -
TransportSeed-LI+ | Li+ [extracellular] => Li+ [cytosol] | several | - | - | -
TransportSeed-Light | hν [extracellular] => hν [cytosol] | several | - | - | -
TransportSeed-MG+2 | Mg2+ [extracellular] => Mg2+ [cytosol] | several | - | - | -
TransportSeed-MN+2 | Mn2+ [extracellular] => Mn2+ [cytosol] | several | - | - | -
TransportSeed-MO+2 | Mo2+ [extracellular] => Mo2+ [cytosol] | several | - | - | -
TransportSeed-NA+ | Na+ [extracellular] => Na+ [cytosol] | several | - | - | -
TransportSeed-NITRATE | nitrate [extracellular] => nitrate [cytosol] | several | - | - | -
TransportSeed-OH | OH- [extracellular] => OH- [cytosol] | several | - | - | -
TransportSeed-PROTON | H+ [extracellular] => H+ [cytosol] | several | - | - | -
TransportSeed-Pi | phosphate [extracellular] => phosphate [cytosol] | several | - | - | -
TransportSeed-RB+ | Rb+ [extracellular] => Rb+ [cytosol] | several | - | - | -
TransportSeed-SULFATE | sulfate [extracellular] => sulfate [cytosol] | several | - | - | -
TransportSeed-V+5 | V5+ [extracellular] => V5+ [cytosol] | several | - | - | -
TransportSeed-WATER | H2O [extracellular] => H2O [cytosol] | several | - | - | -
RXN-14455 | Cu+ [cytosol] + ATP [cytosol] + H2O [cytosol] => Cu+ [extracellular] + ADP [cytosol] + phosphate [cytosol] + H+ [cytosol] | several | - | c0604 | -
TransportSeed-CU+ | Cu+ [extracellular] => Cu+ [cytosol] | several | - | - | -
Cytochrome O ubiquinol oxidase protein cyoD | dioxygen [cytosol] + 2 an electron-transfer quinol [cytosol] + 5 H+ [cytosol] => 5 H+ [extracellular] + 2 H2O [cytosol] + 2 an electron-transfer quinone [cytosol] | several | - | (c0541) or (c0540) or (c0542) or (c0543) or (c0539) | -
Cytochrome b561 homolog 2 | 2 superoxide [extracellular] + a ubiquinone [cytosol] + 2 H+ [cytosol] => an ubiquinol [cytosol] + 2 dioxygen [extracellular] | several | - | (c1323) or (c1844) | -
Cytochrome BD-II oxidase | dioxygen [extracellular] + 2 menaquinol-9 [cytosol] => 2 H2O [extracellular] + 2 menaquinone-9 [cytosol] | several | - | (c1119) or (c1120) | -
Succinate dehydrogenase flavoprotein subunit | menaquinone-9 [cytosol] + 2 H+ [extracellular] + succinate [cytosol] => fumarate [cytosol] + menaquinol-9 [cytosol] + 2 H+ [cytosol] | several | - | (c5241) or (c5242) or (c0801) or (c0131) or (c0798) or (c5239) or (c0800) or (c0802) or (c5240) | -
NADH dehydrogenase I | 5 H+ [cytosol] + NADH [cytosol] + menaquinone-9 [cytosol] => menaquinol-9 [cytosol] + NAD+ [cytosol] + 4 H+ [extracellular] | several | - | (c2820) or (c2819) or (c2823) or (c2826) or (c1002) or (c1364) or (c1382) or (c2829) or (c2827) or (c2817) or (c2822) or (c2818) or (c2821) or (c2825) or (c3713) or (c2824) or (c2828) | -
TransportSeed-OXYGEN-MOLECULE | dioxygen [extracellular] => dioxygen [cytosol] | several | - | - | -
Cytochrome BD-II oxidase | 4 H+ [cytosol] + 2 an electron-transfer quinol [cytosol] + dioxygen [cytosol] => 4 H+ [extracellular] + 2 an electron-transfer quinone [cytosol] + 2 H2O [cytosol] | several | - | (c1119) or (c0812) or (c1120) or (c3987) | -
Cytochrome BD-II oxidase | 4 H+ [cytosol] + 2 a menaquinol [cytosol] + dioxygen [cytosol] => 4 H+ [extracellular] + 2 a menaquinone [cytosol] + 2 H2O [cytosol] | several | - | (c1119) or (c1120) | -
Cytochrome O ubiquinol oxidase protein cyoD | dioxygen [cytosol] + 8 H+ [cytosol] + 2 an ubiquinol [cytosol] => 8 H+ [extracellular] + 2 a ubiquinone [cytosol] + 2 H2O [cytosol] | several | - | (c0542) or (c0541) or (c0543) or (c0540) or (c0539) | -
Lead, cadmium, zinc and mercury transporting ATPase | ATP [cytosol] + Zn2+ [cytosol] + H2O [cytosol] => ADP [cytosol] + Zn2+ [extracellular] + phosphate [cytosol] + H+ [cytosol] | several | - | c4262 | -
TransportSeed-ZN+2 | Zn2+ [extracellular] => Zn2+ [cytosol] | several | - | - | -
Copper-transporting P-type ATPase | Cu2+ [cytosol] + ATP [cytosol] + H2O [cytosol] => phosphate [cytosol] + Cu2+ [extracellular] + H+ [cytosol] + ADP [cytosol] | several | - | c0604 | -
TransportSeed-CU+2 | Cu2+ [extracellular] => Cu2+ [cytosol] | several | - | - | -

Subsystem: Transport